# Protein export - Calothrix sp. 336/3
KEGG pathway calh03060
Organism: Calothrix sp. 336/3 (Prokaryotes > Bacteria > Cyanobacteriota > Calothrix)
Projected from a reference pathway through KEGG orthologs, so not all of it need apply to this organism.
Class: Genetic Information Processing > Folding, sorting and degradation

## Genes
- IJ00_21400: preprotein translocase subunit SecY [K03076]
- IJ00_13010: preprotein translocase subunit SecE [K03073]
- IJ00_23225: preprotein translocase subunit SecG [K03075]
- IJ00_21600: preprotein translocase subunit SecD [K03072]
- IJ00_21605: preprotein translocase subunit SecF [K03074]
- IJ00_24875: protein translocase component YidC [K03217]
- secA (IJ00_10670): preprotein translocase subunit SecA [K03070; EC 7.4.2.8]
- IJ00_19420: signal recognition particle [K03106; EC 3.6.5.4]
- IJ00_22855: cell division protein [K03110]
- IJ00_11355: arsenic ABC transporter ATPase [K01551; EC 7.3.2.7, 7.3.-.-]
- IJ00_15805: prohead protease [K03116]
- IJ00_21880: preprotein translocase subunit TatA [K03116]
- IJ00_13925: preprotein translocase subunit TatC [K03118]
- IJ00_00535: signal peptidase I [K03100; EC 3.4.21.89]
- IJ00_12270: signal peptidase [K03100; EC 3.4.21.89]
- IJ00_22005: signal peptidase I [K03100; EC 3.4.21.89]
- IJ00_13265: lipoprotein signal peptidase [K03101; EC 3.4.23.36]
